One subsystem of blankName (saracardoso/Metabolic_Models), a genome-scale metabolic model of Homo sapiens: 7 reactions and 18 genes.

reaction | equation | compartment | EC | gene rule | PMID
MAR01436 | acetoacetate + ATP + CoA → acetoacetyl-CoA + AMP + PPi | cytosol | 6.2.1.16 | AACS | 4073493
MAR01434 | acetoacetyl-CoA + CoA ⇌ 2 acetyl-CoA | cytosol | 2.3.1.9 | ACAT2 | 10064897, 10806397, 1121274, 11330060, 15733928, 1679347, 16927236, 17236799, 1735445, 1979337, 3194209, 6131897, 6378901, 7911016, 8241273
MAR03163 | butyryl-CoA + FAD → crotonyl-CoA + FADH2 | mitochondria | 1.3.99.3 | ACAD10 or ACADM or ACADS or ACAD8 or ACAD9 or ACADSB or ACAD11 | 13295225, 3597357
MAR07709 | (R)-3-hydroxybutanoyl-CoA ⇌ crotonyl-CoA + H2O | mitochondria | 4.2.1.55 | ECHDC2 | -
MAR04461 | (R)-3-hydroxybutanoate + NAD+ ⇌ acetoacetate + H+ + NADH | mitochondria | 1.1.1.30 | BDH1 or BDH2 | 1639787, 3355176, 3705199, 475768, 719045, 7686368, 8608144, 8679568
MAR04604 | acetoacetyl-CoA + acetyl-CoA + H2O → CoA + H+ + HMG-CoA | peroxisome | 2.3.3.10 | HMGCS1 | 11087424, 11108725, 1358203, 7893153
MAR05351 | 2-hydroxybutyrate + NAD+ ⇌ 2-oxobutyrate + H+ + NADH | cytosol | 1.1.1.27 | LDHB or UEVLD or LDHC or LDHAL6A or LDHAL6B | -

Subsystem: Butanoate metabolism